# Metabolic pathways - Variovorax sp. YR566 (part 1 of 2)
KEGG pathway vay01100
Organism: Variovorax sp. YR566 (Prokaryotes > Bacteria > Betaproteobacteria > Variovorax)
Genes are placed on KEGG's reference pathway by orthology. The organism may not use every step.
Only part of this genome's gene assignments is listed here.
Class: Pathway map

beta-Oxidation (module M00087, complete in this genome):
Step 1: Palmitoyl-CoA <=> trans-Hexadec-2-enoyl-CoA. Palmitoyl-CoA + FAD <=> trans-Hexadec-2-enoyl-CoA + FADH2 (R01279, EC 1.3.99.-). Catalysed by acyl-CoA dehydrogenase: ACTG4X_10000.
Step 2: trans-Hexadec-2-enoyl-CoA <=> (S)-3-Hydroxyhexadecanoyl-CoA. Reaction R04738.
Step 3: (S)-3-Hydroxyhexadecanoyl-CoA <=> 3-Oxopalmitoyl-CoA. Reaction R04737.
Step 4: 3-Oxopalmitoyl-CoA <=> Tetradecanoyl-CoA + Acetyl-CoA. Tetradecanoyl-CoA + Acetyl-CoA <=> CoA + 3-Oxopalmitoyl-CoA (R03991, EC 2.3.1.16). Catalysed by acetyl-CoA acyltransferase: ACTG4X_22735.
Step 5: Tetradecanoyl-CoA <=> trans-Tetradec-2-enoyl-CoA. Tetradecanoyl-CoA + FAD <=> trans-Tetradec-2-enoyl-CoA + FADH2 (R03990, EC 1.3.99.-). Catalysed by acyl-CoA dehydrogenase: ACTG4X_10000.
Step 6: trans-Tetradec-2-enoyl-CoA <=> (S)-3-Hydroxytetradecanoyl-CoA. Reaction R04740.
Step 7: (S)-3-Hydroxytetradecanoyl-CoA <=> 3-Oxotetradecanoyl-CoA. Reaction R04739.
Step 8: 3-Oxotetradecanoyl-CoA <=> Lauroyl-CoA + Acetyl-CoA. Lauroyl-CoA + Acetyl-CoA <=> CoA + 3-Oxotetradecanoyl-CoA (R03858, EC 2.3.1.16). Catalysed by acetyl-CoA acyltransferase: ACTG4X_22735.
Step 9: Lauroyl-CoA <=> 2-trans-Dodecenoyl-CoA. Lauroyl-CoA + FAD <=> 2-trans-Dodecenoyl-CoA + FADH2 (R03857, EC 1.3.99.-). Catalysed by acyl-CoA dehydrogenase: ACTG4X_10000.
Step 10: 2-trans-Dodecenoyl-CoA <=> (S)-3-Hydroxydodecanoyl-CoA. Reaction R04170.
Step 11: (S)-3-Hydroxydodecanoyl-CoA <=> 3-Oxododecanoyl-CoA. Reaction R04741.
Step 12: 3-Oxododecanoyl-CoA <=> Decanoyl-CoA + Acetyl-CoA. Decanoyl-CoA + Acetyl-CoA <=> CoA + 3-Oxododecanoyl-CoA (R04742, EC 2.3.1.16). Catalysed by acetyl-CoA acyltransferase: ACTG4X_22735.
Step 13: Decanoyl-CoA <=> trans-Dec-2-enoyl-CoA. Decanoyl-CoA + FAD <=> trans-Dec-2-enoyl-CoA + FADH2 (R04754, EC 1.3.99.-). Catalysed by acyl-CoA dehydrogenase: ACTG4X_10000.
Step 14: trans-Dec-2-enoyl-CoA <=> (S)-Hydroxydecanoyl-CoA. Reaction R04744.
Step 15: (S)-Hydroxydecanoyl-CoA <=> 3-Oxodecanoyl-CoA. Reaction R04743.
Step 16: 3-Oxodecanoyl-CoA <=> Octanoyl-CoA + Acetyl-CoA. Octanoyl-CoA + Acetyl-CoA <=> CoA + 3-Oxodecanoyl-CoA (R03778, EC 2.3.1.16). Catalysed by acetyl-CoA acyltransferase: ACTG4X_22735.
Step 17: Octanoyl-CoA <=> trans-Oct-2-enoyl-CoA. Octanoyl-CoA + FAD <=> trans-Oct-2-enoyl-CoA + FADH2 (R03777, EC 1.3.99.-). Catalysed by acyl-CoA dehydrogenase: ACTG4X_10000.
Step 18: trans-Oct-2-enoyl-CoA <=> (S)-3-Hydroxyoctanoyl-CoA. Reaction R04746.
Step 19: (S)-3-Hydroxyoctanoyl-CoA <=> 3-Oxooctanoyl-CoA. Reaction R04745.
Step 20: 3-Oxooctanoyl-CoA <=> Hexanoyl-CoA + Acetyl-CoA. Hexanoyl-CoA + Acetyl-CoA <=> CoA + 3-Oxooctanoyl-CoA (R04747, EC 2.3.1.16). Catalysed by acetyl-CoA acyltransferase: ACTG4X_22735.
Step 21: Hexanoyl-CoA <=> trans-Hex-2-enoyl-CoA. Hexanoyl-CoA + FAD <=> trans-Hex-2-enoyl-CoA + FADH2 (R04751, EC 1.3.99.-). Catalysed by acyl-CoA dehydrogenase: ACTG4X_10000.
Step 22: trans-Hex-2-enoyl-CoA <=> (S)-Hydroxyhexanoyl-CoA. Reaction R04749.
Step 23: (S)-Hydroxyhexanoyl-CoA <=> 3-Oxohexanoyl-CoA. Reaction R04748.
Step 24: 3-Oxohexanoyl-CoA <=> Butanoyl-CoA + Acetyl-CoA. Acetyl-CoA + Butanoyl-CoA <=> CoA + 3-Oxohexanoyl-CoA (R01177, EC 2.3.1.16). Catalysed by acetyl-CoA acyltransferase: ACTG4X_22735.
Step 25: Butanoyl-CoA <=> Crotonoyl-CoA. Butanoyl-CoA + FAD <=> FADH2 + Crotonoyl-CoA (R01175, EC 1.3.99.-). Catalysed by acyl-CoA dehydrogenase: ACTG4X_10000.
Step 26: Crotonoyl-CoA <=> (S)-3-Hydroxybutanoyl-CoA. Reaction R03026.
Step 27: (S)-3-Hydroxybutanoyl-CoA <=> Acetoacetyl-CoA. Reaction R01975.
Step 28: Acetoacetyl-CoA <=> Acetyl-CoA. 2 Acetyl-CoA <=> CoA + Acetoacetyl-CoA (R00238, EC 2.3.1.16). Catalysed by acetyl-CoA acyltransferase: ACTG4X_22735.

Proline degradation, proline => glutamate (module M00970, complete in this genome):
Step 1: L-Proline <=> (S)-1-Pyrroline-5-carboxylate. L-Proline + Quinone <=> (S)-1-Pyrroline-5-carboxylate + Hydroquinone (R01253, EC 1.5.5.2). Catalysed by RHH-type transcriptional regulator, proline utilization regulon repressor / proline dehydrogenase / delta 1-pyrroline-5-carboxylate dehydrogenase: putA (ACTG4X_07175).
Step 2: (S)-1-Pyrroline-5-carboxylate <=> L-Glutamate 5-semialdehyde. L-Glutamate 5-semialdehyde <=> (S)-1-Pyrroline-5-carboxylate + H2O (R03314). Non-enzymatic.
Step 3: L-Glutamate 5-semialdehyde <=> L-Glutamate. L-Glutamate 5-semialdehyde + NADP+ + H2O <=> L-Glutamate + NADPH + H+ (R13148, EC 1.2.1.88). Catalysed by RHH-type transcriptional regulator, proline utilization regulon repressor / proline dehydrogenase / delta 1-pyrroline-5-carboxylate dehydrogenase: putA.

UDP-GlcNAc biosynthesis, prokaryotes, Fru-6P => UDP-GlcNAc (module M00909, complete in this genome):
Step 1: D-Fructose 6-phosphate <=> D-Glucosamine 6-phosphate. Reaction R00768.
Step 2: D-Glucosamine 6-phosphate <=> alpha-D-Glucosamine 1-phosphate. Reaction R02060.
Step 3: alpha-D-Glucosamine 1-phosphate <=> N-Acetyl-alpha-D-glucosamine 1-phosphate. Acetyl-CoA + alpha-D-Glucosamine 1-phosphate <=> CoA + N-Acetyl-alpha-D-glucosamine 1-phosphate (R05332, EC 2.3.1.157). Catalysed by bifunctional UDP-N-acetylglucosamine pyrophosphorylase / glucosamine-1-phosphate N-acetyltransferase: glmU (ACTG4X_07015).
Step 4: N-Acetyl-alpha-D-glucosamine 1-phosphate <=> UDP-N-acetyl-alpha-D-glucosamine. UTP + N-Acetyl-alpha-D-glucosamine 1-phosphate <=> Diphosphate + UDP-N-acetyl-alpha-D-glucosamine (R00416, EC 2.7.7.23). Catalysed by bifunctional UDP-N-acetylglucosamine pyrophosphorylase / glucosamine-1-phosphate N-acetyltransferase: glmU.

Methylcitrate cycle (module M00982, partly present):
Step 1: Oxaloacetate + Propanoyl-CoA <=> 2-Methylcitrate. 2-Methylcitrate + CoA <=> Propanoyl-CoA + Oxaloacetate + H2O (R00931, EC 2.3.3.5). Catalysed by 2-methylcitrate synthase: prpC (ACTG4X_04570).
Step 2: 2-Methylcitrate <=> 2-Methyl-trans-aconitate. 2-Methylcitrate <=> 2-Methyl-trans-aconitate + H2O (R11263, EC 4.2.1.117). Catalysed by 2-methylcitrate dehydratase (2-methyl-trans-aconitate forming): acnD (ACTG4X_04560).
Step 3: 2-Methyl-trans-aconitate <=> (Z)-But-2-ene-1,2,3-tricarboxylate (R11264, EC 5.3.3.-). Catalysed by 2-methylaconitate isomerase: prpF (ACTG4X_04555).
Step 4: (Z)-But-2-ene-1,2,3-tricarboxylate <=> (2S,3R)-3-Hydroxybutane-1,2,3-tricarboxylate. Reaction R04425.
Step 5: (2S,3R)-3-Hydroxybutane-1,2,3-tricarboxylate <=> Succinate. (2S,3R)-3-Hydroxybutane-1,2,3-tricarboxylate <=> Pyruvate + Succinate (R00409, EC 4.1.3.30). Catalysed by isocitrate/methylisocitrate lyase: aceA (ACTG4X_13395).
Step 6: Succinate <=> Fumarate. Reaction R02164.
Step 7: Fumarate <=> (S)-Malate. (S)-Malate <=> Fumarate + H2O (R01082, EC 4.2.1.2). Catalysed by fumarate hydratase, class II: fumC (ACTG4X_19960).
Step 8: (S)-Malate <=> Oxaloacetate. Reaction R00342 or R00361.

Deoxyribonucleotide biosynthesis, ADP/GDP/CDP/UDP => dATP/dGTP/dCTP/dUTP (module M00053, partly present):
Step 1: ADP <=> dADP. Reaction R02017.
Step 2: dADP <=> dATP. ATP + dADP <=> ADP + dATP (R01137, EC 2.7.4.6). Catalysed by nucleoside-diphosphate kinase: ndk (ACTG4X_14890).
Step 3: New starting compound: GDP <=> dGDP. Reaction R02019.
Step 4: dGDP <=> dGTP. ATP + dGDP <=> ADP + dGTP (R01857, EC 2.7.4.6). Catalysed by nucleoside-diphosphate kinase: ndk.
Step 5: New starting compound: CDP <=> dCDP. Reaction R02024.
Step 6: dCDP <=> dCTP. ATP + dCDP <=> ADP + dCTP (R02326, EC 2.7.4.6). Catalysed by nucleoside-diphosphate kinase: ndk.
Step 7: New starting compound: UDP <=> dUDP. Reaction R02018.
Step 8: dUDP <=> dUTP. ATP + dUDP <=> ADP + dUTP (R02331, EC 2.7.4.6). Catalysed by nucleoside-diphosphate kinase: ndk.

Guanine ribonucleotide biosynthesis, IMP => GDP,GTP (module M00050, partly present):
Step 1: IMP <=> Xanthosine 5'-phosphate. Reaction R01130.
Step 2: Xanthosine 5'-phosphate <=> GMP. ATP + Xanthosine 5'-phosphate + Ammonia <=> AMP + Diphosphate + GMP (R01230, EC 6.3.5.2). Catalysed by GMP synthase (glutamine-hydrolysing): guaA (ACTG4X_17200). Alternatively: ATP + Xanthosine 5'-phosphate + L-Glutamine + H2O <=> AMP + Diphosphate + GMP + L-Glutamate (R01231, EC 6.3.5.2). Catalysed by GMP synthase (glutamine-hydrolysing): guaA.
Step 3: GMP <=> GDP. Reaction R00332.
Step 4: GDP <=> GTP. ATP + GDP <=> ADP + GTP (R00330, EC 2.7.4.6). Catalysed by nucleoside-diphosphate kinase: ndk.

Pyrimidine ribonucleotide biosynthesis, UMP => UDP/UTP,CDP/CTP (module M00052, partly present):
Step 1: UMP <=> UDP. ATP + UMP <=> ADP + UDP (R00158, EC 2.7.4.22). Catalysed by uridylate kinase: pyrH (ACTG4X_19510).
Step 2: UDP <=> UTP. ATP + UDP <=> ADP + UTP (R00156, EC 2.7.4.6). Catalysed by nucleoside-diphosphate kinase: ndk.
Step 3: UTP <=> CTP. Reaction R00571 or R00573.
Step 4: CTP <=> CDP. ATP + CDP <=> ADP + CTP (R00570, EC 2.7.4.6). Catalysed by nucleoside-diphosphate kinase: ndk.

Glycine cleavage system (module M00621, partly present):
Step 1: Glycine + Lipoylprotein <=> [Protein]-S8-aminomethyldihydrolipoyllysine + CO2. Reaction R03425.
Step 2: [Protein]-S8-aminomethyldihydrolipoyllysine + Tetrahydrofolate <=> Dihydrolipoylprotein + 5,10-Methylenetetrahydrofolate + Ammonia (R04125, EC 2.1.2.10). Catalysed by glycine cleavage system T protein (aminomethyltransferase): gcvT (ACTG4X_21655).
Step 3: Dihydrolipoylprotein <=> Lipoylprotein. Dihydrolipoylprotein + NAD+ <=> Lipoylprotein + NADH + H+ (R03815, EC 1.8.1.4). Catalysed by dihydrolipoyl dehydrogenase: lpdA (ACTG4X_14790), lpdA (ACTG4X_14840).
Step 4: From the substrate of step 2: Glycine + Tetrahydrofolate <=> Ammonia + 5,10-Methylenetetrahydrofolate. Glycine + Tetrahydrofolate + NAD+ <=> 5,10-Methylenetetrahydrofolate + Ammonia + CO2 + NADH + H+ (R01221, EC 1.4.1.27). Catalysed by dihydrolipoyl dehydrogenase: lpdA; glycine cleavage system T protein (aminomethyltransferase): gcvT.

Methionine degradation (module M00035, partly present):
Step 1: L-Methionine <=> S-Adenosyl-L-methionine. Orthophosphate + Diphosphate + S-Adenosyl-L-methionine <=> ATP + L-Methionine + H2O (R00177, EC 2.5.1.6). Catalysed by S-adenosylmethionine synthetase: metK (ACTG4X_07900).
Step 2: S-Adenosyl-L-methionine <=> S-Adenosyl-L-homocysteine. Reaction R04858.
Step 3: S-Adenosyl-L-homocysteine <=> L-Homocysteine. S-Adenosyl-L-homocysteine + H2O <=> Adenosine + L-Homocysteine (R00192, EC 3.13.2.1). Catalysed by adenosylhomocysteinase: ahcY (ACTG4X_31055).
Step 4: L-Serine + L-Homocysteine <=> L-Cystathionine. Reaction R01290.

Arginine biosynthesis, ornithine => arginine (module M00844, partly present):
Step 1: Carbamoyl phosphate + L-Ornithine <=> L-Citrulline. Carbamoyl phosphate + L-Ornithine <=> Orthophosphate + L-Citrulline (R01398, EC 2.1.3.3). Catalysed by ornithine carbamoyltransferase: argF (ACTG4X_10085).
Step 2: L-Citrulline + L-Aspartate <=> N-(L-Arginino)succinate. ATP + L-Citrulline + L-Aspartate <=> AMP + Diphosphate + N-(L-Arginino)succinate (R01954, EC 6.3.4.5). Catalysed by argininosuccinate synthase: argG (ACTG4X_24175).
Step 3: N-(L-Arginino)succinate <=> L-Arginine + Fumarate. Reaction R01086.

Further reactions:
Acetyl-[acyl-carrier protein] + Malonyl-[acyl-carrier protein] <=> Acetoacetyl-[acp]. Acetyl-[acyl-carrier protein] + Malonyl-[acyl-carrier protein] <=> Acetoacetyl-[acp] + CO2 + Acyl-carrier protein (R04355, EC 2.3.1.179). Catalysed by 3-oxoacyl-[acyl-carrier-protein] synthase II: fabF (ACTG4X_09720).
But-2-enoyl-[acyl-carrier protein] <=> Butyryl-[acp]. Butyryl-[acp] + NAD+ <=> But-2-enoyl-[acyl-carrier protein] + NADH + H+ (R04429, EC 1.3.1.9). Catalysed by enoyl-[acyl-carrier protein] reductase I: fabI (ACTG4X_17075).
But-2-enoyl-[acyl-carrier protein] <=> Butyryl-[acp]. Butyryl-[acp] + NADP+ <=> But-2-enoyl-[acyl-carrier protein] + NADPH + H+ (R04430, EC 1.3.1.10). Catalysed by enoyl-[acyl-carrier protein] reductase I: fabI.
Butyryl-[acp] + Malonyl-[acyl-carrier protein] <=> 3-Oxohexanoyl-[acp]. Butyryl-[acp] + Malonyl-[acyl-carrier protein] <=> 3-Oxohexanoyl-[acp] + CO2 + Acyl-carrier protein (R04952, EC 2.3.1.179). Catalysed by 3-oxoacyl-[acyl-carrier-protein] synthase II: fabF.
trans-Hex-2-enoyl-[acp] <=> Hexanoyl-[acp]. Hexanoyl-[acp] + NAD+ <=> trans-Hex-2-enoyl-[acp] + NADH + H+ (R04955, EC 1.3.1.9). Catalysed by enoyl-[acyl-carrier protein] reductase I: fabI.
trans-Hex-2-enoyl-[acp] <=> Hexanoyl-[acp]. Hexanoyl-[acp] + NADP+ <=> trans-Hex-2-enoyl-[acp] + NADPH + H+ (R04956, EC 1.3.1.10). Catalysed by enoyl-[acyl-carrier protein] reductase I: fabI.
Hexanoyl-[acp] + Malonyl-[acyl-carrier protein] <=> 3-Oxooctanoyl-[acp]. Hexanoyl-[acp] + Malonyl-[acyl-carrier protein] <=> 3-Oxooctanoyl-[acp] + CO2 + Acyl-carrier protein (R04957, EC 2.3.1.179). Catalysed by 3-oxoacyl-[acyl-carrier-protein] synthase II: fabF.
trans-Oct-2-enoyl-[acp] <=> Octanoyl-[acp]. Octanoyl-[acp] + NAD+ <=> trans-Oct-2-enoyl-[acp] + NADH + H+ (R04958, EC 1.3.1.9). Catalysed by enoyl-[acyl-carrier protein] reductase I: fabI.
trans-Oct-2-enoyl-[acp] <=> Octanoyl-[acp]. Octanoyl-[acp] + NADP+ <=> trans-Oct-2-enoyl-[acp] + NADPH + H+ (R04959, EC 1.3.1.10). Catalysed by enoyl-[acyl-carrier protein] reductase I: fabI.
Octanoyl-[acp] + Malonyl-[acyl-carrier protein] <=> 3-Oxodecanoyl-[acp]. Octanoyl-[acp] + Malonyl-[acyl-carrier protein] <=> 3-Oxodecanoyl-[acp] + CO2 + Acyl-carrier protein (R04960, EC 2.3.1.179). Catalysed by 3-oxoacyl-[acyl-carrier-protein] synthase II: fabF.
trans-Dec-2-enoyl-[acp] <=> Decanoyl-[acp]. Decanoyl-[acp] + NAD+ <=> trans-Dec-2-enoyl-[acp] + NADH + H+ (R04961, EC 1.3.1.9). Catalysed by enoyl-[acyl-carrier protein] reductase I: fabI.
trans-Dec-2-enoyl-[acp] <=> Decanoyl-[acp]. Decanoyl-[acp] + NADP+ <=> trans-Dec-2-enoyl-[acp] + NADPH + H+ (R04962, EC 1.3.1.10). Catalysed by enoyl-[acyl-carrier protein] reductase I: fabI.
Decanoyl-[acp] + Malonyl-[acyl-carrier protein] <=> 3-Oxododecanoyl-[acp]. Decanoyl-[acp] + Malonyl-[acyl-carrier protein] <=> 3-Oxododecanoyl-[acp] + CO2 + Acyl-carrier protein (R04963, EC 2.3.1.179). Catalysed by 3-oxoacyl-[acyl-carrier-protein] synthase II: fabF.
trans-Dodec-2-enoyl-[acp] <=> Dodecanoyl-[acyl-carrier protein]. Dodecanoyl-[acyl-carrier protein] + NAD+ <=> trans-Dodec-2-enoyl-[acp] + NADH + H+ (R04724, EC 1.3.1.9). Catalysed by enoyl-[acyl-carrier protein] reductase I: fabI.
trans-Dodec-2-enoyl-[acp] <=> Dodecanoyl-[acyl-carrier protein]. Dodecanoyl-[acyl-carrier protein] + NADP+ <=> trans-Dodec-2-enoyl-[acp] + NADPH + H+ (R04725, EC 1.3.1.10). Catalysed by enoyl-[acyl-carrier protein] reductase I: fabI.
Dodecanoyl-[acyl-carrier protein] + Malonyl-[acyl-carrier protein] <=> 3-Oxotetradecanoyl-[acp]. Dodecanoyl-[acyl-carrier protein] + Malonyl-[acyl-carrier protein] <=> 3-Oxotetradecanoyl-[acp] + CO2 + Acyl-carrier protein (R04726, EC 2.3.1.179). Catalysed by 3-oxoacyl-[acyl-carrier-protein] synthase II: fabF.
trans-Tetradec-2-enoyl-[acp] <=> Tetradecanoyl-[acp]. Tetradecanoyl-[acp] + NAD+ <=> trans-Tetradec-2-enoyl-[acp] + NADH + H+ (R04966, EC 1.3.1.9). Catalysed by enoyl-[acyl-carrier protein] reductase I: fabI.
trans-Tetradec-2-enoyl-[acp] <=> Tetradecanoyl-[acp]. Tetradecanoyl-[acp] + NADP+ <=> trans-Tetradec-2-enoyl-[acp] + NADPH + H+ (R04967, EC 1.3.1.10). Catalysed by enoyl-[acyl-carrier protein] reductase I: fabI.
Tetradecanoyl-[acp] + Malonyl-[acyl-carrier protein] <=> 3-Oxohexadecanoyl-[acp]. Tetradecanoyl-[acp] + Malonyl-[acyl-carrier protein] <=> 3-Oxohexadecanoyl-[acp] + CO2 + Acyl-carrier protein (R04968, EC 2.3.1.179). Catalysed by 3-oxoacyl-[acyl-carrier-protein] synthase II: fabF.
trans-Hexadec-2-enoyl-[acp] <=> Hexadecanoyl-[acp]. Hexadecanoyl-[acp] + NAD+ <=> trans-Hexadec-2-enoyl-[acp] + NADH + H+ (R04969, EC 1.3.1.9). Catalysed by enoyl-[acyl-carrier protein] reductase I: fabI.
trans-Hexadec-2-enoyl-[acp] <=> Hexadecanoyl-[acp]. Hexadecanoyl-[acp] + NADP+ <=> trans-Hexadec-2-enoyl-[acp] + NADPH + H+ (R04970, EC 1.3.1.10). Catalysed by enoyl-[acyl-carrier protein] reductase I: fabI.
Acetyl-CoA <=> Malonyl-CoA. ATP + Acetyl-CoA + HCO3- <=> ADP + Orthophosphate + Malonyl-CoA (R00742, EC 6.4.1.2). Catalysed by acetyl-CoA carboxylase, biotin carboxylase subunit: accC (ACTG4X_06715), accC (ACTG4X_28515); acetyl-CoA carboxylase carboxyl transferase subunit beta: accD (ACTG4X_09830).
(R)-Methylmalonyl-CoA <=> Succinyl-CoA (R00833, EC 5.4.99.2). Catalysed by methylmalonyl-CoA mutase: scpA (ACTG4X_14605).
3-Oxo-OPC8-CoA <=> OPC6-CoA. OPC6-CoA + Acetyl-CoA <=> CoA + 3-Oxo-OPC8-CoA (R07891, EC 2.3.1.16). Catalysed by acetyl-CoA acyltransferase: ACTG4X_22735.
3-Oxo-OPC6-CoA <=> OPC4-CoA. OPC4-CoA + Acetyl-CoA <=> CoA + 3-Oxo-OPC6-CoA (R07895, EC 2.3.1.16). Catalysed by acetyl-CoA acyltransferase: ACTG4X_22735.
3-Oxo-OPC4-CoA <=> (+)-7-Isojasmonic acid CoA. (+)-7-Isojasmonic acid CoA + Acetyl-CoA <=> CoA + 3-Oxo-OPC4-CoA (R07899, EC 2.3.1.16). Catalysed by acetyl-CoA acyltransferase: ACTG4X_22735.
Pyruvate <=> Phosphoenolpyruvate. ATP + Pyruvate + H2O <=> AMP + Phosphoenolpyruvate + Orthophosphate (R00199, EC 2.7.9.2). Catalysed by pyruvate, water dikinase: ppsA (ACTG4X_22970).
Succinate <=> Succinyl-CoA. ATP + Succinate + CoA <=> ADP + Orthophosphate + Succinyl-CoA (R00405, EC 6.2.1.5). Catalysed by succinyl-CoA synthetase alpha subunit: sucD (ACTG4X_00010); succinyl-CoA synthetase beta subunit: sucC (ACTG4X_00015).
Oxaloacetate + Acetyl-CoA <=> Citrate. Citrate + CoA <=> Acetyl-CoA + H2O + Oxaloacetate (R00351, EC 2.3.3.5). Catalysed by 2-methylcitrate synthase: prpC.
3-Phospho-D-glyceroyl phosphate <=> D-Glyceraldehyde 3-phosphate. D-Glyceraldehyde 3-phosphate + Orthophosphate + NAD+ <=> 3-Phospho-D-glyceroyl phosphate + NADH + H+ (R01061, EC 1.2.1.12). Catalysed by glyceraldehyde 3-phosphate dehydrogenase (phosphorylating): gap (ACTG4X_00465).
5'-Phosphoribosyl-N-formylglycinamide <=> 2-(Formamido)-N1-(5'-phosphoribosyl)acetamidine. ATP + 5'-Phosphoribosyl-N-formylglycinamide + L-Glutamine + H2O <=> ADP + Orthophosphate + 2-(Formamido)-N1-(5'-phosphoribosyl)acetamidine + L-Glutamate (R04463, EC 6.3.5.3). Catalysed by phosphoribosylformylglycinamidine synthase: purL (ACTG4X_18880).
2-(Formamido)-N1-(5'-phosphoribosyl)acetamidine <=> Aminoimidazole ribotide. ATP + 2-(Formamido)-N1-(5'-phosphoribosyl)acetamidine <=> ADP + Orthophosphate + Aminoimidazole ribotide (R04208, EC 6.3.3.1). Catalysed by phosphoribosylformylglycinamidine cyclo-ligase: purM (ACTG4X_10160).
1-(5'-Phosphoribosyl)-5-amino-4-imidazolecarboxamide <=> 1-(5'-Phosphoribosyl)-5-formamido-4-imidazolecarboxamide. 10-Formyltetrahydrofolate + 1-(5'-Phosphoribosyl)-5-amino-4-imidazolecarboxamide <=> Tetrahydrofolate + 1-(5'-Phosphoribosyl)-5-formamido-4-imidazolecarboxamide (R04560, EC 2.1.2.3). Catalysed by phosphoribosylaminoimidazolecarboxamide formyltransferase / IMP cyclohydrolase: purH (ACTG4X_30665).
1-(5'-Phosphoribosyl)-5-formamido-4-imidazolecarboxamide <=> IMP. IMP + H2O <=> 1-(5'-Phosphoribosyl)-5-formamido-4-imidazolecarboxamide (R01127, EC 3.5.4.10). Catalysed by phosphoribosylaminoimidazolecarboxamide formyltransferase / IMP cyclohydrolase: purH.
Pyruvate <=> (S)-2-Acetolactate. (S)-2-Acetolactate + CO2 <=> 2 Pyruvate (R00226, EC 2.2.1.6). Catalysed by acetolactate synthase I/III small subunit: ilvN (ACTG4X_16155).
2-Oxobutanoate <=> (S)-2-Aceto-2-hydroxybutanoate. Pyruvate + 2-Oxobutanoate <=> (S)-2-Aceto-2-hydroxybutanoate + CO2 (R08648, EC 2.2.1.6). Catalysed by acetolactate synthase I/III small subunit: ilvN.
3-Phospho-D-glycerate <=> 2-Phospho-D-glycerate. 2-Phospho-D-glycerate <=> 3-Phospho-D-glycerate (R01518, EC 5.4.2.11). Catalysed by 2,3-bisphosphoglycerate-dependent phosphoglycerate mutase: gpmA (ACTG4X_27685).
L-Histidinol <=> L-Histidinal. L-Histidinol + NAD+ <=> L-Histidinal + NADH + H+ (R03012, EC 1.1.1.23). Catalysed by histidinol dehydrogenase: hisD (ACTG4X_08120).
L-Histidinal <=> L-Histidine. L-Histidinal + H2O + NAD+ <=> L-Histidine + NADH + H+ (R01163, EC 1.1.1.23). Catalysed by histidinol dehydrogenase: hisD.
UDP-2,3-bis(3-hydroxytetradecanoyl)glucosamine + Lipid X <=> Lipid A disaccharide. UDP-2,3-bis(3-hydroxytetradecanoyl)glucosamine + Lipid X <=> UDP + Lipid A disaccharide (R04606, EC 2.4.1.182). Catalysed by lipid-A-disaccharide synthase: lpxB (ACTG4X_19455).
Lipid A disaccharide <=> 2,3,2'3'-Tetrakis(3-hydroxytetradecanoyl)-D-glucosaminyl-1,6-beta-D-glucosamine 1,4'-bisphosphate. ATP + Lipid A disaccharide <=> ADP + 2,3,2'3'-Tetrakis(3-hydroxytetradecanoyl)-D-glucosaminyl-1,6-beta-D-glucosamine 1,4'-bisphosphate (R04657, EC 2.7.1.130). Catalysed by tetraacyldisaccharide 4'-kinase: lpxK (ACTG4X_19315).
L-Glutamate <=> L-Glutamyl-tRNA(Glu). tRNA(Glu) + L-Glutamate + ATP <=> L-Glutamyl-tRNA(Glu) + Diphosphate + AMP (R05578, EC 6.1.1.17). Catalysed by glutamyl-tRNA synthetase: gltX (ACTG4X_24130).
L-Glutamyl-tRNA(Glu) <=> (S)-4-Amino-5-oxopentanoate. L-Glutamyl-tRNA(Glu) + NADPH + H+ <=> (S)-4-Amino-5-oxopentanoate + tRNA(Glu) + NADP+ (R04109, EC 1.2.1.70). Catalysed by glutamyl-tRNA reductase: hemA (ACTG4X_27905).
Malonyl-[acp] methyl ester <=> 3-Ketoglutaryl-[acp] methyl ester. Malonyl-[acp] methyl ester + Malonyl-[acyl-carrier protein] <=> 3-Ketoglutaryl-[acp] methyl ester + CO2 + Acyl-carrier protein (R10115, EC 2.3.1.179). Catalysed by 3-oxoacyl-[acyl-carrier-protein] synthase II: fabF.
Enoylglutaryl-[acp] methyl ester <=> Glutaryl-[acp] methyl ester. Enoylglutaryl-[acp] methyl ester + NADPH + H+ <=> Glutaryl-[acp] methyl ester + NADP+ (R10118, EC 1.3.1.10). Catalysed by enoyl-[acyl-carrier protein] reductase I: fabI.
Glutaryl-[acp] methyl ester <=> 3-Ketopimeloyl-[acp] methyl ester. Glutaryl-[acp] methyl ester + Malonyl-[acyl-carrier protein] <=> 3-Ketopimeloyl-[acp] methyl ester + CO2 + Acyl-carrier protein (R10119, EC 2.3.1.179). Catalysed by 3-oxoacyl-[acyl-carrier-protein] synthase II: fabF.
Enoylpimeloyl-[acp] methyl ester <=> Pimeloyl-[acyl-carrier protein] methyl ester. Enoylpimeloyl-[acp] methyl ester + NADPH + H+ <=> Pimeloyl-[acyl-carrier protein] methyl ester + NADP+ (R10122, EC 1.3.1.10). Catalysed by enoyl-[acyl-carrier protein] reductase I: fabI.
